Cysteine and methionine metabolism - Phaeobacter inhibens 2.10
KEGG pathway pgl00270
Organism: Phaeobacter inhibens 2.10 (Prokaryotes > Bacteria > Alphaproteobacteria > Phaeobacter)
Genes are placed on KEGG's reference pathway by orthology. The organism may not use every step.
Class: Metabolism > Amino acid metabolism

Cysteine and methionine are sulfur-containing amino acids. Cysteine is synthesized from serine through different pathways in different organism groups. In bacteria and plants, cysteine is converted from serine (via acetylserine) by transfer of hydrogen sulfide. In animals, methionine-derived homocysteine is used as sulfur source and its condensation product with serine (cystathionine) is converted to cysteine. Cysteine is metabolized to pyruvate in multiple routes. Methionine is an essential amino acid, which animals cannot synthesize. In bacteria and plants, methionine is synthesized from aspartate. S-Adenosylmethionine (SAM), synthesized from methionine and ATP, is a methyl group donor in many important transfer reactions including DNA methylation for regulation of gene expression. SAM may also be used to regenerate methionine in the methionine salvage pathway.

Cysteine biosynthesis, serine => cysteine (module M00021, complete in this genome):
Step 1: L-Serine <=> O-Acetyl-L-serine. L-Serine + Acetyl-CoA <=> O-Acetyl-L-serine + CoA (R00586, EC 2.3.1.30). Catalysed by serine O-acetyltransferase: cysE (PGA2_c17390).
Step 2: O-Acetyl-L-serine + Hydrogen sulfide => L-Cysteine. O-Acetyl-L-serine + Hydrogen sulfide <=> L-Cysteine + Acetate (R00897, EC 2.5.1.47). Catalysed by cysteine synthase: cysK (PGA2_c13850).

Methionine biosynthesis, aspartate => homoserine => methionine (module M00017, partly present):
Step 1: L-Aspartate => 4-Phospho-L-aspartate. ATP + L-Aspartate <=> ADP + 4-Phospho-L-aspartate (R00480, EC 2.7.2.4). Catalysed by aspartate kinase: lysC (PGA2_c21460).
Step 2: 4-Phospho-L-aspartate => L-Aspartate 4-semialdehyde. L-Aspartate 4-semialdehyde + Orthophosphate + NADP+ <=> 4-Phospho-L-aspartate + NADPH + H+ (R02291, EC 1.2.1.11). Catalysed by aspartate-semialdehyde dehydrogenase: asd (PGA2_c01210).
Step 3: L-Aspartate 4-semialdehyde <=> L-Homoserine. L-Homoserine + NAD+ <=> L-Aspartate 4-semialdehyde + NADH + H+ (R01773, EC 1.1.1.3). Catalysed by homoserine dehydrogenase: hom (PGA2_c08390). Alternatively: L-Homoserine + NADP+ <=> L-Aspartate 4-semialdehyde + NADPH + H+ (R01775, EC 1.1.1.3). Catalysed by homoserine dehydrogenase: hom.
Step 4: L-Homoserine <=> O-Succinyl-L-homoserine. Succinyl-CoA + L-Homoserine <=> CoA + O-Succinyl-L-homoserine (R01777, EC 2.3.1.46). Catalysed by homoserine O-succinyltransferase/O-acetyltransferase: metA (PGA2_c14480).
Step 5: O-Succinyl-L-homoserine => L-Cystathionine. Reaction R03260. No gene is listed for this step.
Step 6: From the product of step 3: L-Homoserine => O-Phospho-L-homoserine. Reaction R01771. No gene is listed for this step.
Step 7: O-Phospho-L-homoserine => L-Cystathionine. Reaction R13363. No gene is listed for this step.
Step 8: L-Cystathionine => L-Homocysteine. L-Cystathionine + H2O <=> L-Homocysteine + Ammonia + Pyruvate (R01286, EC 4.4.1.13). Catalysed by cysteine-S-conjugate beta-lyase: patB (PGA2_c30030).
Step 9: L-Homocysteine => L-Methionine. 5-Methyltetrahydrofolate + L-Homocysteine <=> Tetrahydrofolate + L-Methionine (R00946, EC 2.1.1.13). Catalysed by 5-methyltetrahydrofolate--homocysteine methyltransferase: PGA2_c13310, PGA2_c15880. Alternatively: 5-Methyltetrahydropteroyltri-L-glutamate + L-Homocysteine <=> Tetrahydropteroyltri-L-glutamate + L-Methionine (R04405, EC 2.1.1.14). Catalysed by 5-methyltetrahydropteroyltriglutamate--homocysteine methyltransferase: PGA2_c25450.

Methionine degradation (module M00035, partly present):
Step 1: L-Methionine => S-Adenosyl-L-methionine. Orthophosphate + Diphosphate + S-Adenosyl-L-methionine <=> ATP + L-Methionine + H2O (R00177, EC 2.5.1.6). Catalysed by S-adenosylmethionine synthetase: metK (PGA2_c04330).
Step 2: S-Adenosyl-L-methionine => S-Adenosyl-L-homocysteine. S-Adenosyl-L-methionine + DNA cytosine <=> S-Adenosyl-L-homocysteine + 5-Methylcytosine in DNA (R04858, EC 2.1.1.37). Catalysed by DNA (cytosine-5)-methyltransferase 1: naeIM (PGA2_c09280).
Step 3: S-Adenosyl-L-homocysteine => L-Homocysteine. S-Adenosyl-L-homocysteine + H2O <=> Adenosine + L-Homocysteine (R00192, EC 3.13.2.1). Catalysed by adenosylhomocysteinase: ahcY (PGA2_c33620).
Step 4: L-Serine + L-Homocysteine => L-Cystathionine. Reaction R01290. No gene is listed for this step.

Further reactions:
S-Adenosyl-L-methionine => S-Adenosylmethioninamine. S-Adenosyl-L-methionine + H+ <=> S-Adenosylmethioninamine + CO2 (R00178, EC 4.1.1.50). Catalysed by S-adenosylmethionine decarboxylase: speH (PGA2_c14370).
S-Adenosylmethioninamine => 5'-Methylthioadenosine. S-Adenosylmethioninamine + Putrescine <=> 5'-Methylthioadenosine + Spermidine (R01920, EC 2.5.1.16). Catalysed by spermidine synthase: speE (PGA2_c14360).
5'-Methylthioadenosine => S-Methyl-5-thio-D-ribose 1-phosphate. 5'-Methylthioadenosine + Orthophosphate <=> Adenine + S-Methyl-5-thio-D-ribose 1-phosphate (R01402, EC 2.4.2.28). Catalysed by 5'-methylthioadenosine phosphorylase: PGA2_c05940; purine-nucleoside/S-methyl-5'-thioadenosine phosphorylase / adenosine deaminase: PGA2_c22750.
S-Methyl-5-thio-D-ribose 1-phosphate <=> S-Methyl-5-thio-D-ribulose 1-phosphate (R04420, EC 5.3.1.23). Catalysed by methylthioribose-1-phosphate isomerase: mtnA (PGA2_c16070).
L-Methionine => Methanethiol. L-Methionine + H2O <=> Methanethiol + Ammonia + 2-Oxobutanoate (R00654, EC 4.4.1.11). Catalysed by methionine-gamma-lyase: mdeA (PGA2_c16430).
Methanethiol => L-Methionine. O-Acetyl-L-homoserine + Methanethiol <=> L-Methionine + Acetate (R00651, EC 2.5.1.49). Catalysed by O-acetylhomoserine (thiol)-lyase: PGA2_c07150.
S-Adenosyl-L-methionine => N-Acyl-L-homoserine lactone + 5'-Methylthioadenosine. Acyl-[acyl-carrier protein] + S-Adenosyl-L-methionine <=> Acyl-carrier protein + 5'-Methylthioadenosine + N-Acyl-L-homoserine lactone (R08940, EC 2.3.1.184). Catalysed by acyl homoserine lactone synthase: raiI (PGA2_c03440).
L-Homoserine => O-Acetyl-L-homoserine. Acetyl-CoA + L-Homoserine <=> CoA + O-Acetyl-L-homoserine (R01776, EC 2.3.1.31). Catalysed by homoserine O-succinyltransferase/O-acetyltransferase: metA.
O-Acetyl-L-homoserine => L-Homocysteine. O-Acetyl-L-homoserine + Hydrogen sulfide <=> L-Homocysteine + Acetate (R01287, EC 2.5.1.49). Catalysed by O-acetylhomoserine (thiol)-lyase: PGA2_c07150.
O-Acetyl-L-homoserine => L-Homocysteine. O-Acetyl-L-homoserine + Thiosulfate + Thioredoxin + H+ <=> L-Homocysteine + Sulfite + Thioredoxin disulfide + Acetate (R02026). Catalysed by O-acetylhomoserine (thiol)-lyase: PGA2_c07150.
2-Oxobutanoate <=> (S)-2-Aminobutanoate. (S)-2-Aminobutanoate + 2-Oxoglutarate <=> 2-Oxobutanoate + L-Glutamate (R10991, EC 2.6.1.42). Catalysed by branched-chain amino acid aminotransferase: PGA2_c03570, ilvE (PGA2_c32320).
(S)-2-Aminobutanoate => gamma-L-Glutamyl-L-2-aminobutyrate. ATP + L-Glutamate + (S)-2-Aminobutanoate <=> ADP + Orthophosphate + gamma-L-Glutamyl-L-2-aminobutyrate (R10993, EC 6.3.2.2). Catalysed by glutamate---cysteine ligase: PGA2_c02570.
O-Succinyl-L-homoserine => L-Homocysteine. O-Succinyl-L-homoserine + Hydrogen sulfide <=> L-Homocysteine + Succinate (R01288, EC 2.5.1.-). Catalysed by O-succinylhomoserine sulfhydrylase: PGA2_c15670, metZ (PGA2_c21500).
L-Cysteine <=> Pyruvate. L-Cysteine + H2O <=> Hydrogen sulfide + Pyruvate + Ammonia (R00782, EC 4.4.1.13). Catalysed by cysteine-S-conjugate beta-lyase: patB.
3-Sulfino-L-alanine => 3-Sulfinylpyruvate. 3-Sulfino-L-alanine + 2-Oxoglutarate <=> 3-Sulfinylpyruvate + L-Glutamate (R02619, EC 2.6.1.1). Catalysed by aspartate aminotransferase: aatA (PGA2_c20100); aspartate aminotransferase: tyrB (PGA2_c27340).
Mercaptopyruvate => Pyruvate. Mercaptopyruvate + Thioredoxin <=> Hydrogen sulfide + Pyruvate + Thioredoxin disulfide (R03105, EC 2.8.1.2). Catalysed by thiosulfate/3-mercaptopyruvate sulfurtransferase: PGA2_c27350.
L-Cysteine <=> Mercaptopyruvate. L-Cysteine + 2-Oxoglutarate <=> Mercaptopyruvate + Glutamate (R00896, EC 2.6.1.1). Catalysed by aspartate aminotransferase: aatA; aspartate aminotransferase: tyrB.
L-Cysteate <=> 3-Sulfopyruvate. L-Cysteate + 2-Oxoglutarate <=> 3-Sulfopyruvate + L-Glutamate (R02433, EC 2.6.1.1). Catalysed by aspartate aminotransferase: aatA; aspartate aminotransferase: tyrB.
L-Cystine => Thiocysteine. L-Cystine + H2O <=> Pyruvate + Ammonia + Thiocysteine (R02408, EC 4.4.1.13). Catalysed by cysteine-S-conjugate beta-lyase: patB.
L-Serine => Dehydroalanine. L-Serine <=> Dehydroalanine + H2O (R00590, EC 4.3.1.17). Catalysed by L-serine dehydratase: tdcG (PGA2_c21730).
O-Phospho-L-serine <=> 3-Phosphonooxypyruvate. O-Phospho-L-serine + 2-Oxoglutarate <=> 3-Phosphonooxypyruvate + L-Glutamate (R04173, EC 2.6.1.52). Catalysed by phosphoserine aminotransferase: serC (PGA2_c34340).
3-Phosphonooxypyruvate <=> 3-Phospho-D-glycerate. 3-Phospho-D-glycerate + NAD+ <=> 3-Phosphonooxypyruvate + NADH + H+ (R01513, EC 1.1.1.95). Catalysed by D-3-phosphoglycerate dehydrogenase / 2-oxoglutarate reductase: serA (PGA2_c34330).
O-Phospho-L-serine => L-Cysteine. O-Phospho-L-serine + Hydrogen sulfide <=> L-Cysteine + Orthophosphate (R07274, EC 2.5.1.47). Catalysed by cysteine synthase: cysK.
L-Methionine S-oxide => L-Methionine. L-Methionine + Thioredoxin disulfide + H2O <=> L-Methionine S-oxide + Thioredoxin (R02025, EC 1.8.4.14). Catalysed by L-methionine (R)-S-oxide reductase: PGA2_c31440.
(2R)-3-Sulfolactate <=> 3-Sulfopyruvate. (2R)-3-Sulfolactate + NAD+ <=> 3-Sulfopyruvate + NADH + H+ (R07136, EC 1.1.1.37). Catalysed by malate dehydrogenase: mdh (PGA2_c03210).
(2R)-3-Sulfolactate <=> 3-Sulfopyruvate. (2R)-3-Sulfolactate + NADP+ <=> 3-Sulfopyruvate + NADPH + H+ (R07137, EC 1.1.1.338). Catalysed by (2R)-3-sulfolactate dehydrogenase (NADP+): PGA2_239p1590.

Other genes on the map:
PGA2_c33170: putative branched-chain-amino-acid aminotransferase, subunit

Modules complete in this genome:
Cysteine biosynthesis, serine => cysteine (M00021)
